One subsystem of 4_Group3_ENRICHMENT (AuReMe/MeneVal), a genome-scale metabolic model of an organism or community that the file does not name: 6 reactions and 11 genes.
The model file names no subsystems; reactions are grouped by the subsystem or pathway that their identifiers have in BiGG, VMH, KEGG or MetaCyc, so a group may be only a fragment of its pathway.

1. Inorganic pyrophosphatase
   H2O + diphosphate -> 2 phosphate + H+  (cytosol)
   Genes: c5323

2. RXN-17956
   α-D-ribose-1-(2-N-acetamidomethylphosphonate) 5-phosphate + a reduced unknown two electron carrier + S-adenosyl-L-methionine -> an oxidized unknown electron carrier + H+ + 5-phospho-α-D-ribose 1,2-cyclic phosphate + N-methylacetamide + 5'-deoxyadenosine + L-methionine  (cytosol)
   Genes: (c5106) or (c5104) or (c5102) or (c5101) or (c5103) or (c5105) or (c5107)

3. phosphoribosyl 1,2-cyclic phosphodiesterase
   5-phospho-α-D-ribose 1,2-cyclic phosphate + H2O -> α-D-ribose 1,5-bisphosphate + H+  (cytosol)
   Genes: c5098

4. ATP:ribose-1,5-bisphosphate phosphotransferase
   α-D-ribose 1,5-bisphosphate + ATP <-> ADP + 5-phospho-α-D-ribose 1-diphosphate  (cytosol)
   Genes: predicted_ECIAI1_4324_vs_AE014075.1;predicted_EC042_4461_vs_AE014075.1

5. RXN0-7014
   (aminomethyl)phosphonate + acetyl-CoA -> CoA + (acetamidomethyl)phosphonate  (cytosol)
   Genes: c5099

6. RXN-17954
   ATP + (acetamidomethyl)phosphonate -> α-D-ribose 1-(acetamidomethylphosphonate) 5-triphosphate + adenine  (cytosol)
   Genes: (c5102) or (c5107)

Subsystem: (aminomethyl)phosphonate degradation